# Lysine degradation - Brucella sp. 09RB8471
KEGG pathway brj00310
Organism: Brucella sp. 09RB8471 (Prokaryotes > Bacteria > Alphaproteobacteria > Brucella)
Derived from the reference map by orthology, which does not show that the pathway is active here.
Class: Metabolism > Amino acid metabolism

[Reactions]
- 5-Oxopentanoate <=> Glutarate. 5-Oxopentanoate + NAD+ + H2O <=> Glutarate + NADH + H+ (R02401, EC 1.2.1.20). Catalysed by succinate-semialdehyde dehydrogenase / glutarate-semialdehyde dehydrogenase: BKD03_02745, gabD (BKD03_13580).
- (S)-2-Hydroxyglutarate => 2-Oxoglutarate. (S)-2-Hydroxyglutarate + Quinone <=> 2-Oxoglutarate + Hydroquinone (R12217, EC 1.1.5.13). Catalysed by (S)-2-hydroxyglutarate dehydrogenase: BKD03_05600.
- Glutarate => Glutaryl-CoA. Glutarate + Succinyl-CoA <=> Glutaryl-CoA + Succinate (R13035, EC 2.8.3.-). Catalysed by glutaryl-CoA transferase: BKD03_05285, BKD03_06075.
- Glutaryl-CoA => Crotonoyl-CoA. Glutaryl-CoA + Electron-transferring flavoprotein <=> Crotonoyl-CoA + Reduced electron-transferring flavoprotein + CO2 (R02488, EC 1.3.8.6). Catalysed by glutaryl-CoA dehydrogenase: BKD03_06080.
- Crotonoyl-CoA => (S)-3-Hydroxybutanoyl-CoA. (S)-3-Hydroxybutanoyl-CoA <=> Crotonoyl-CoA + H2O (R03026, EC 4.2.1.17). Catalysed by enoyl-CoA hydratase: BKD03_05295, BKD03_10875; 3-hydroxyacyl-CoA dehydrogenase / enoyl-CoA hydratase / 3-hydroxybutyryl-CoA epimerase: BKD03_04720.
- (S)-3-Hydroxybutanoyl-CoA <=> Acetoacetyl-CoA. (S)-3-Hydroxybutanoyl-CoA + NAD+ <=> Acetoacetyl-CoA + NADH + H+ (R01975, EC 1.1.1.35). Catalysed by 3-hydroxyacyl-CoA dehydrogenase / enoyl-CoA hydratase / 3-hydroxybutyryl-CoA epimerase: BKD03_04720.
- Acetoacetyl-CoA => Acetyl-CoA. 2 Acetyl-CoA <=> CoA + Acetoacetyl-CoA (R00238, EC 2.3.1.9). Catalysed by acetyl-CoA C-acetyltransferase: BKD03_02995, BKD03_04725.
- D-Lysine <=> 6-Amino-2-oxohexanoate (R13034). Catalysed by D-lysine oxidase: BKD03_03565.
- Delta1-Piperideine-2-carboxylate => L-Pipecolate. L-Pipecolate + NADP+ <=> Delta1-Piperideine-2-carboxylate + NADPH + H+ (R02203, EC 1.5.1.21). Catalysed by delta1-piperideine-2-carboxylate reductase: BKD03_05210.
- L-Pipecolate => (S)-2,3,4,5-Tetrahydropyridine-2-carboxylate. (S)-2,3,4,5-Tetrahydropyridine-2-carboxylate <=> L-Pipecolate (R08414). Catalysed by L-pipecolate oxidase: BKD03_02050.
- L-2-Aminoadipate 6-semialdehyde <=> L-2-Aminoadipate (R13037). Catalysed by L-aminoadipate-semialdehyde dehydrogenase: BKD03_02030.
- 2-Oxoadipate => (R)-2-Hydroxyglutarate. 2-Oxoadipate + Oxygen <=> (R)-2-Hydroxyglutarate + CO2 (R13011, EC 1.13.11.93). Catalysed by 2-oxoadipate dioxygenase/decarboxylase: BKD03_02035.
- [Dihydrolipoyllysine-residue succinyltransferase] S-glutaryldihydrolipoyllysine => Glutaryl-CoA. Glutaryl-CoA + Enzyme N6-(dihydrolipoyl)lysine <=> CoA + [Dihydrolipoyllysine-residue succinyltransferase] S-glutaryldihydrolipoyllysine (R02571, EC 2.3.1.61). Catalysed by 2-oxoglutarate dehydrogenase E2 component (dihydrolipoamide succinyltransferase): BKD03_12230.
- Enzyme N6-(dihydrolipoyl)lysine => Enzyme N6-(lipoyl)lysine. Enzyme N6-(dihydrolipoyl)lysine + NAD+ <=> Enzyme N6-(lipoyl)lysine + NADH + H+ (R07618, EC 1.8.1.4). Catalysed by dihydrolipoyl dehydrogenase: BKD03_03875, BKD03_06270, BKD03_12250.
- 5-Aminopentanal => 5-Aminopentanoate. 5-Aminopentanal + NAD+ + H2O <=> 5-Aminopentanoate + NADH + H+ (R12215, EC 1.2.1.19). Catalysed by aminobutyraldehyde dehydrogenase: BKD03_05530.
- D-Lysine <=> 6-Amino-2-oxohexanoate. D-Lysine + 2-Oxo acid <=> 6-Amino-2-oxohexanoate + D-Amino acid (R02851, EC 2.6.1.21). Catalysed by D-alanine transaminase: BKD03_01885.
- 4-Trimethylammoniobutanal => 4-Trimethylammoniobutanoate. 4-Trimethylammoniobutanal + NAD+ + H2O <=> 4-Trimethylammoniobutanoate + NADH + H+ (R03283, EC 1.2.1.3). Catalysed by aldehyde dehydrogenase (NAD+): BKD03_03360, BKD03_05645.
